Reactions with no subsystem in Lentilactobacillus parabuchneri (part 1 of 2)
Subsystem of Lactobacillus parabuchneri strain FAM21829 (Tjmoutinho/Lactobacillus), a genome-scale metabolic model of Lentilactobacillus parabuchneri. It holds 288 reactions and 219 genes.

- H2O + N-Acyl-L-aspartate <=> L-Aspartate + Carboxylic acid in the cytosol. N-Acyl-L-aspartate amidohydrolase (EC 3.5.1.15), encoded by 152331_._19_._peg_._1940.
- H2O + gly-asp-L <=> Glycine + L-Aspartate in the cytosol. aminopeptidase (EC 3.4.13.18), encoded by 152331_._19_._peg_._1204.
- H2O + Gly-Phe <=> Glycine + L-Phenylalanine in the cytosol. Gly-Phe aminopeptidase (EC 3.4.11.2), encoded by 152331_._19_._peg_._1204.
- H2O + L-alanylglycine <=> Glycine + L-Alanine in the cytosol. aminopeptidase (EC 3.4.13.18), encoded by 152331_._19_._peg_._1204.
- H2O + Gly-Tyr <=> Glycine + L-Tyrosine in the cytosol. Gly-Try aminopeptidase (EC 3.4.11.2), encoded by 152331_._19_._peg_._1204.
- H2O + Gly-Gln <=> Glycine + L-Glutamine in the cytosol. aminopeptidase (EC 3.4.13.18), encoded by 152331_._19_._peg_._1204.
- H2O + Gly-Cys <=> Glycine + L-Cysteine in the cytosol. Gly-Cys aminopeptidase (EC 3.4.11.2), encoded by 152331_._19_._peg_._1204.
- H2O + gly-glu-L <=> L-Glutamate + Glycine in the cytosol. methionyl aminopeptidase, encoded by 152331_._19_._peg_._1204.
- ATP + L-Glutamate + 10-Formyltetrahydrofolate => ADP + Phosphate + H+ + 10-Formyl-THF-L-glutamate in the cytosol. 10-Formyltetrahydrofolate:L-glutamate ligase (ADP-forming) (EC 6.3.2.12, 6.3.2.17), encoded by (152331_._19_._peg_._2200 or 152331_._19_._peg_._2399) and (152331_._19_._peg_._2200 or 152331_._19_._peg_._2399).
- H2O + ala-L-glu-L <=> L-Glutamate + L-Alanine in the cytosol. methionyl aminopeptidase, encoded by 152331_._19_._peg_._1204.
- 2-Oxoglutarate + 4-Hydroxy-L-glutamate <=> L-Glutamate + 4-Hydroxy-2-oxoglutarate in the cytosol. 4-Hydroxy-L-glutamate:2-oxoglutarate aminotransferase (EC 2.6.1.23), encoded by 152331_._19_._peg_._1243 or 152331_._19_._peg_._149 or 152331_._19_._peg_._2223 or 152331_._19_._peg_._476 or 152331_._19_._peg_._639.
- ATP + L-Glutamate + H+ <=> ADP + L-Glutamyl 1-phosphate in the cytosol. ATP:L-glutamate 1-phosphotransferase (EC 2.7.2.13), encoded by 152331_._19_._peg_._1901.
- 41.2914 ATP + 0.00793966 NAD + 0.00793966 NADP + 0.00793966 CoA + 0.00793966 FAD + 0.00793966 Pyridoxal phosphate + 0.00793966 S-Adenosyl-L-methionine + 0.261005 L-Glutamate + 0.00793966 Heme + 0.00793966 Mn2+ + 0.409331 Glycine + 0.00793966 Zn2+ + 0.267561 L-Alanine + 0.0424026 GTP + 0.323695 L-Lysine + 0.148326 L-Aspartate + 0.00793966 GSH + 0.00793966 Sulfate + 0.193398 L-Arginine + 0.0261242 CTP + 0.261005 L-Glutamine + 0.216753 L-Serine + 0.00793966 TPP + 0.00793966 Cu2+ + 0.113498 L-Methionine + 0.0282247 UTP + 0.00793966 Ca2+ + 0.0544956 L-Tryptophan + 0.176189 L-Phenylalanine + 41.257 H+ + 0.11104 L-Tyrosine + 0.056954 L-Cysteine + 0.00793966 Tetrahydrofolate + 0.00793966 Cl- + 0.34746 L-Leucine + 0.0152436 dATP + 0.00793966 Putrescine + 0.0819482 L-Histidine + 0.161028 L-Proline + 0.148326 L-Asparagine + 0.00793966 Co2+ + 0.307716 L-Valine + 0.186842 L-Threonine + 0.00793966 Calomide + 0.00793966 10-Formyltetrahydrofolate + 0.00793966 K+ + 0.00793966 Riboflavin + 0.0116316 dGTP + 0.00793966 Mg + 0.00793966 Spermidine + 0.270429 L-Isoleucine + 0.00793966 5-Methyltetrahydrofolate + 0.0116316 dCTP + 0.0152436 TTP + 0.00793966 Siroheme + 0.00180606 Bactoprenyl diphosphate + 0.00793966 Fe2+ + 0.00793966 fe3 + 0.00180606 tcam + 0.00793966 ACP + 0.00793966 2-Demethylmenaquinone 8 + 0.00793966 Menaquinone 8 + 0.00858713 phosphatidylethanolamine dioctadecanoyl + 0.00858713 Phosphatidylglycerol dioctadecanoyl + 0.00793966 Ubiquinone-8 + 0.00180606 Peptidoglycan polymer (n subunits) + 0.00180606 glycerol teichoic acid (n=45), linked, unsubstituted + 0.00180606 glycerol teichoic acid (n=45), linked, D-ala substituted + 0.00180606 glycerol teichoic acid (n=45), linked, glucose substituted + 0.00858713 Diisoheptadecanoylphosphatidylethanolamine + 0.00858713 Dianteisoheptadecanoylphosphatidylethanolamine + 0.00858713 Diisoheptadecanoylphosphatidylglycerol + 0.00858713 Dianteisoheptadecanoylphosphatidylglycerol + 0.00180606 Stearoyllipoteichoic acid (n=24), linked, unsubstituted + 0.00180606 Isoheptadecanoyllipoteichoic acid (n=24), linked, unsubstituted + 0.00180606 Anteisoheptadecanoyllipoteichoic acid (n=24), linked, unsubstituted + 0.00180606 Stearoyllipoteichoic acid (n=24), linked, glucose substituted + 0.00180606 Isoheptadecanoyllipoteichoic acid (n=24), linked, glucose substituted + 0.00180606 Anteisoheptadecanoyllipoteichoic acid (n=24), linked, glucose substituted + 0.00180606 Stearoyllipoteichoic acid (n=24), linked, N-acetyl-D-glucosamine + 0.00180606 Isoheptadecanoyllipoteichoic acid (n=24), linked, N-acetyl-D-glucosamine + 0.00180606 Anteisoheptadecanoyllipoteichoic acid (n=24), linked, N-acetyl-D-glucosamine + 0.00180606 Stearoyllipoteichoic acid (n=24), linked, D-alanine substituted + 0.00180606 Isoheptadecanoyllipoteichoic acid (n=24), linked, D-alanine substituted + 0.00180606 Anteisoheptadecanoyllipoteichoic acid (n=24), linked, D-alanine substituted + 0.00858713 Stearoylcardiolipin (B. subtilis) + 0.00858713 Isoheptadecanoylcardiolipin (B. subtilis) + 0.00858713 Anteisoheptadecanoylcardiolipin (B. subtilis) + Protein biosynthesis + DNA replication + RNA transcription => 45.354 H2O + 41.257 ADP + 41.2491 Phosphate + 0.184897 PPi + 0.00793966 Dimethylbenzimidazole + 0.00793966 Cobinamide + Biomass + 0.00793966 apo-ACP + 0.00722423 Peptidoglycan polymer (n-1 subunits) in the cytosol. GramPositiveBiomass auto biomass, no gene assigned.
- Prenol-45n teichoic acid-glucose substituted + Peptidoglycan polymer (n-1 subunits) <=> H+ + Undecaprenylphosphate + glycerol teichoic acid (n=45), linked, glucose substituted in the cytosol. Teichoic acid (glucose substituted) export (EC 3.6.3.40), encoded by 152331_._19_._peg_._1926 and 152331_._19_._peg_._2290.
- Prenol-45n teichoic acid + Peptidoglycan polymer (n-1 subunits) <=> H+ + Undecaprenylphosphate + glycerol teichoic acid (n=45), linked, unsubstituted in the cytosol. Teichoic acid (unsubstituted) export (EC 3.6.3.40), encoded by 152331_._19_._peg_._1926 and 152331_._19_._peg_._2290.
- Prenol-45n teichoic acid-alanine substituted + Peptidoglycan polymer (n-1 subunits) <=> H+ + Undecaprenylphosphate + glycerol teichoic acid (n=45), linked, D-ala substituted in the cytosol. Teichoic acid (D-alanine substituted) export (EC 3.6.3.40), encoded by 152331_._19_._peg_._1926 and 152331_._19_._peg_._2290.
- Undecaprenyl-diphospho-N-acetylmuramoyl--N-acetylglucosamine-L-ala-D-glu-meso-2-6-diaminopimeloyl-D-ala-D-ala + Peptidoglycan polymer (n-1 subunits) <=> Bactoprenyl diphosphate + Peptidoglycan polymer (n subunits) in the cytosol. Peptidoglycan subunit synthesis, encoded by 152331_._19_._peg_._2068 or 152331_._19_._peg_._2069 or 152331_._19_._peg_._2220.
- H2O + ala-L-Thr-L <=> L-Alanine + L-Threonine in the cytosol. methionyl aminopeptidase, encoded by 152331_._19_._peg_._1204.
- H2O + Ala-Gln <=> L-Alanine + L-Glutamine in the cytosol. aminopeptidase (EC 3.4.13.18), encoded by 152331_._19_._peg_._1204.
- H2O + ala-L-asp-L <=> L-Alanine + L-Aspartate in the cytosol. aminopeptidase (EC 3.4.13.18), encoded by 152331_._19_._peg_._1204.
- H2O + Ala-His <=> L-Alanine + L-Histidine in the cytosol. aminopeptidase (EC 3.4.13.18), encoded by 152331_._19_._peg_._1204.
- H2O + H+ + met-L-ala-L <=> L-Alanine + L-Methionine in the cytosol. methionyl aminopeptidase, encoded by 152331_._19_._peg_._1204.
- H2O + Gly-Met <=> Glycine + L-Methionine in the cytosol. aminopeptidase (EC 3.4.13.18), encoded by 152331_._19_._peg_._1204.
- H2O + Gly-Leu <=> Glycine + L-Leucine in the cytosol. Gly-Leu aminopeptidase (EC 3.4.11.2), encoded by 152331_._19_._peg_._1204.
- H2O + Glycodeoxycholate <=> Glycine + Deoxycholate in the cytosol. Glycodeoxycholate amidohydrolase (EC 3.5.1.24), encoded by 152331_._19_._peg_._2297 or 152331_._19_._peg_._2498.
- H2O + gly-asn-L <=> Glycine + L-Asparagine in the cytosol. methionyl aminopeptidase, encoded by 152331_._19_._peg_._1204.
- H2O + Taurodeoxycholate <=> Taurine + Deoxycholate in the cytosol. Taurodeoxycholate amidohydrolase (EC 3.5.1.24), encoded by 152331_._19_._peg_._2297 or 152331_._19_._peg_._2498.
- H2O + 2 NAD + L-Histidinol <=> 2 NADH + 3 H+ + L-Histidine in the cytosol. L-Histidinol:NAD+ oxidoreductase (EC 1.1.1.23), encoded by 152331_._19_._peg_._136.
- ATP + L-Tyrosine + L-Cysteine + 1-deoxy-D-xylulose5-phosphate => H2O + CO2 + PPi + AMP + L-Alanine + 2 H+ + 4-Methyl-5--2-phosphoethyl-thiazole + 4-Hydroxy-benzylalcohol in the cytosol. thiazole phosphate synthesis, encoded by 152331_._19_._peg_._74.
- Succinate + H+ + Cystathionine <=> L-Cysteine + O-Succinyl-L-homoserine in the cytosol. O-Succinyl-L-homoserine succinate-lyase (adding cysteine) (EC 2.5.1.48), encoded by 152331_._19_._peg_._130.
- H2O + O-Acylcarnitine <=> Carboxylic acid + H+ + Carnitine in the cytosol. O-Acylcarnitine acylhydrolase (EC 3.1.1.28), encoded by 152331_._19_._peg_._1227 or 152331_._19_._peg_._817.
- H2O + Amide <=> NH3 + Carboxylic acid in the cytosol. rxn07056 (EC 3.5.1.1, 3.5.1.12, 3.5.1.19), encoded by 152331_._19_._peg_._306 or 152331_._19_._peg_._603.
- 24 CDPglycerol + Diglucosyl-1,2 diisohexadecanoylglycerol <=> 24 CMP + 24 H+ + Isohexadecanoyllipoteichoic acid (n=24), linked, unsubstituted in the cytosol. isohexadecanoyl-lipoteichoic acid synthesis (n=24), linked, unsubstituted (EC 2.7.8.12), encoded by 152331_._19_._peg_._2289.
- 24 ATP + 24 D-Alanine + Isohexadecanoyllipoteichoic acid (n=24), linked, unsubstituted => 24 PPi + 24 AMP + 48 H+ + Isohexadecanoyllipoteichoic acid (n=24), linked, D-alanine substituted in the cytosol. isohexadecanoyl-lipoteichoic acid synthesis (n=24), unlinked, D-alanine substituted, encoded by 152331_._19_._peg_._717.
- NAD + (S,S)-2,3-Butanediol <=> NADH + H+ + (S)-Acetoin in the cytosol. (S,S)-Butane-2,3-diol:NAD+ oxidoreductase, encoded by 152331_._19_._peg_._1031.
- CoA + Myristoyl-ACP <=> Myristoyl-CoA + ACP in the cytosol. [Acyl-carrier-protein] acetyltransferase, encoded by 152331_._19_._peg_._1561.
- CoA + H+ + Octodecanoyl-ACP <=> strcoa + ACP in the cytosol. stearyl-ACP:[acyl-carrier-protein] transferase (EC 2.3.1.3), encoded by 152331_._19_._peg_._1561.
- CoA + 2 H+ + 13-methyl-tetra-decanoyl-ACP <=> fa3coa + ACP in the cytosol. 13-methyl-tetra-decanoyl-ACP:[acyl-carrier-protein] transferase (EC 2.3.1.0), encoded by 152331_._19_._peg_._1561.
- 2-Methylbutyryl-CoA + ACP <=> CoA + H+ + 2-methylbutyryl-ACP in the cytosol. 2-methylbutanoyl-CoA:[acyl-carrier-protein] transferase (EC 2.3.1.0), encoded by 152331_._19_._peg_._1561.
- Malonyl-acyl-carrierprotein- + 2-methylbutyryl-ACP => CO2 + ACP + 4-methyl-3-oxo-hexanoyl-ACP in the cytosol. 4-methyl-3-oxo-hexanoyl-ACP:malonyl-[acyl-carrier-protein] C-acyltransferase (decarboxylating) (EC 2.3.1.0), encoded by 152331_._19_._peg_._1559 and 152331_._19_._peg_._1563.
- Isobutyryl-CoA + ACP <=> CoA + H+ + isobutyryl-ACP in the cytosol. 2-methylpropionyl-CoA:[acyl-carrier-protein] transferase (EC 2.3.1.0), encoded by 152331_._19_._peg_._1561.
- Malonyl-acyl-carrierprotein- + isobutyryl-ACP => CO2 + ACP + 4-methyl-3-oxo-pentanoyl-ACP in the cytosol. 2-methylpropionyl-ACP:malonyl-[acyl-carrier-protein] C-acyltransferase (decarboxylating) (EC 2.3.1.0), encoded by 152331_._19_._peg_._1559 and 152331_._19_._peg_._1563.
- CoA + 2 H+ + 14-methyl-hexa-decanoyl-ACP <=> fa12coa + ACP in the cytosol. 14-methyl-hexa-decanoyl-ACP:[acyl-carrier-protein] transferase (EC 2.3.1.0), encoded by 152331_._19_._peg_._1561.
- fa12coa + 1-anteisoheptadecanoyl-sn-glycerol 3-phosphate => CoA + H+ + 1,2-dianteisoheptadecanoyl-sn-glycerol 3-phosphate in the cytosol. anteisoheptadecanoyl-1-acylglycerol-3-phosphate O-acyltransferase (EC 2.3.1.51), no gene assigned.
- ATP + 1,2-Dianteisoheptadecanoyl-sn-glycerol <=> ADP + 1,2-dianteisoheptadecanoyl-sn-glycerol 3-phosphate in the cytosol. anteisoheptadecanoyl-Diacylglycerol kinase (EC 2.7.1.107), encoded by 152331_._19_._peg_._2282.
- CTP + 1,2-dianteisoheptadecanoyl-sn-glycerol 3-phosphate <=> PPi + H+ + CDP-1,2-dianteisoheptadecanoylglycerol in the cytosol. anteisoheptadecanoyl-phosphatidate cytidylyltransferase (EC 2.7.7.41), encoded by 152331_._19_._peg_._2322.
- Glycerol-3-phosphate + CDP-1,2-dianteisoheptadecanoylglycerol <=> CMP + Dianteisoheptadecanoylphosphatidylglycerophosphate in the cytosol. anteisoheptadecanoyl-CDPdiacylglycerol:sn-glycerol-3-phosphate 3-phosphatidyltransferase (EC 2.7.8.5), encoded by 152331_._19_._peg_._2386.
- H2O + Dianteisoheptadecanoylphosphatidylglycerophosphate => Phosphate + H+ + Dianteisoheptadecanoylphosphatidylglycerol in the cytosol. anteisoheptadecanoyl-Phosphatidylglycerophosphate phosphohydrolase (EC 3.1.3.27), no gene assigned.
- 2 Dianteisoheptadecanoylphosphatidylglycerol => Glycerol + Anteisoheptadecanoylcardiolipin (B. subtilis) in the cytosol. anteisoheptadecanoyl-cardiolipin synthase, no gene assigned.
- H2O + Glycerophosphoglycerol <=> H+ + Glycerol-3-phosphate + Glycerol in the cytosol. Glycerophosphodiester phosphodiesterase (Glycerophosphoglycerol) (EC 3.1.4.46), encoded by 152331_._19_._peg_._2131 or 152331_._19_._peg_._685 or 152331_._19_._peg_._695 or 152331_._19_._peg_._972.
- Glycerol-3-phosphate + CDP-1,2-diisopentadecanoylglycerol <=> CMP + Diisopentadecanoylphosphatidylglycerophosphate in the cytosol. isopentadecanoyl-CDPdiacylglycerol:sn-glycerol-3-phosphate 3-phosphatidyltransferase (EC 2.7.8.5), encoded by 152331_._19_._peg_._2386.
- Glycerol-3-phosphate + CDP-1,2-dianteisopentadecanoylglycerol <=> CMP + Dianteisopentadecanoylphosphatidylglycerophosphate in the cytosol. anteisopentadecanoyl-CDPdiacylglycerol:sn-glycerol-3-phosphate 3-phosphatidyltransferase (EC 2.7.8.5), encoded by 152331_._19_._peg_._2386.
- Glycerol-3-phosphate + CDP-1,2-dihexadecanoylglycerol <=> CMP + Phosphatidylglycerophosphate dihexadecanoyl in the cytosol. Phosphatidylglycerol synthase (n-C16:0) (EC 2.7.8.5), encoded by 152331_._19_._peg_._2386.
- Glycerol-3-phosphate + CDP-1,2-dioctadec-11-enoylglycerol <=> CMP + Phosphatidylglycerophosphate dioctadec-11-enoyl in the cytosol. Phosphatidylglycerol synthase (n-C18:1) (EC 2.7.8.5), encoded by 152331_._19_._peg_._2386.
- Glycerol-3-phosphate + CDP-1,2-diisohexadecanoylglycerol <=> CMP + Diisohexadecanoylphosphatidylglycerophosphate in the cytosol. isohexadecanoyl-CDPdiacylglycerol:sn-glycerol-3-phosphate 3-phosphatidyltransferase (EC 2.7.8.5), encoded by 152331_._19_._peg_._2386.
- Glycerol-3-phosphate + CDP-1,2-dioctadecanoylglycerol <=> CMP + Phosphatidylglycerophosphate dioctadecanoyl in the cytosol. Phosphatidylglycerol synthase (n-C18:0) (EC 2.7.8.5), encoded by 152331_._19_._peg_._2386.
- Glycerol-3-phosphate + CDP-1,2-ditetradec-7-enoylglycerol <=> CMP + Phosphatidylglycerophosphate ditetradec-7-enoyl in the cytosol. Phosphatidylglycerol synthase (n-C14:1) (EC 2.7.8.5), encoded by 152331_._19_._peg_._2386.
- Glycerol-3-phosphate + CDP-1,2-ditetradecanoylglycerol <=> CMP + Phosphatidylglycerophosphate ditetradecanoyl in the cytosol. Phosphatidylglycerol synthase (n-C14:0) (EC 2.7.8.5), encoded by 152331_._19_._peg_._2386.
- Glycerol-3-phosphate + CDP-1,2-diisoheptadecanoylglycerol <=> CMP + Diisoheptadecanoylphosphatidylglycerophosphate in the cytosol. isoheptadecanoyl-CDPdiacylglycerol:sn-glycerol-3-phosphate 3-phosphatidyltransferase (EC 2.7.8.5), encoded by 152331_._19_._peg_._2386.
- H2O + Diisoheptadecanoylphosphatidylglycerophosphate => Phosphate + H+ + Diisoheptadecanoylphosphatidylglycerol in the cytosol. isoheptadecanoyl-Phosphatidylglycerophosphate phosphohydrolase (EC 3.1.3.27), no gene assigned.
- 2 Diisoheptadecanoylphosphatidylglycerol => Glycerol + Isoheptadecanoylcardiolipin (B. subtilis) in the cytosol. isoheptadecanoyl-cardiolipin synthase, no gene assigned.
- Glycerol-3-phosphate + CDP-1,2-diisotetradecanoylglycerol <=> CMP + Diisotetradecanoylphosphatidylglycerophosphate in the cytosol. isotetradecanoyl-CDPdiacylglycerol:sn-glycerol-3-phosphate 3-phosphatidyltransferase (EC 2.7.8.5), encoded by 152331_._19_._peg_._2386.
- Glycerol-3-phosphate + CDP-1,2-didodecanoylglycerol <=> CMP + Phosphatidylglycerophosphate didodecanoyl in the cytosol. Phosphatidylglycerol synthase (n-C12:0) (EC 2.7.8.5), encoded by 152331_._19_._peg_._2386.
- Glycerol-3-phosphate + CDP-1,2-dihexadec-9-enoylglycerol <=> CMP + Phosphatidylglycerophosphate dihexadec-9-enoyl in the cytosol. Phosphatidylglycerol synthase (n-C16:1) (EC 2.7.8.5), encoded by 152331_._19_._peg_._2386.
- 2 H+ + Glycerol-3-phosphate + ocdca => H2O + 2-octadecanoyl-sn-glycerol 3-phosphate in the cytosol. Lysophospholipase L2 (2-acylglycerophosphotidate, n-C18:0) (EC 3.1.1.5), no gene assigned.
- H+ + ocdca + 2-octadecanoyl-sn-glycerol 3-phosphate => H2O + 1,2-dioctadecanoyl-sn-glycerol 3-phosphate in the cytosol. Phospholipase A1 (phosphatidate, n-C18:0) (periplasm) (EC 3.1.1.32), no gene assigned.
- CTP + 1,2-dioctadecanoyl-sn-glycerol 3-phosphate <=> PPi + H+ + CDP-1,2-dioctadecanoylglycerol in the cytosol. CDP-diacylglycerol synthetase (n-C18:0) (EC 2.7.7.41), encoded by 152331_._19_._peg_._2322.
- ATP + 1,2-Diacyl-sn-glycerol dioctadecanoyl <=> ADP + 1,2-dioctadecanoyl-sn-glycerol 3-phosphate in the cytosol. diacylglycerol kinase (n-C18:0) (EC 2.7.1.107), encoded by 152331_._19_._peg_._2282.
- Glycerol-3-phosphate + fa12coa => CoA + 1-anteisoheptadecanoyl-sn-glycerol 3-phosphate in the cytosol. anteisoheptadecanoyl-glycerol-3-phosphate O-acyltransferase (EC 2.3.1.15), no gene assigned.
- Glycerol-3-phosphate + fa11coa => CoA + 1-isoheptadecanoyl-sn-glycerol 3-phosphate in the cytosol. isoheptadecanoyl-glycerol-3-phosphate O-acyltransferase (EC 2.3.1.15), no gene assigned.
- fa11coa + 1-isoheptadecanoyl-sn-glycerol 3-phosphate => CoA + H+ + 1,2-diisoheptadecanoyl-sn-glycerol 3-phosphate in the cytosol. isoheptadecanoyl-1-acylglycerol-3-phosphate O-acyltransferase (EC 2.3.1.51), no gene assigned.
- ATP + 1,2-Diisoheptadecanoyl-sn-glycerol <=> ADP + 1,2-diisoheptadecanoyl-sn-glycerol 3-phosphate in the cytosol. isoheptadecanoyl-Diacylglycerol kinase (EC 2.7.1.107), encoded by 152331_._19_._peg_._2282.
- CTP + 1,2-diisoheptadecanoyl-sn-glycerol 3-phosphate <=> PPi + H+ + CDP-1,2-diisoheptadecanoylglycerol in the cytosol. isoheptadecanoyl-phosphatidate cytidylyltransferase (EC 2.7.7.41), encoded by 152331_._19_._peg_._2322.
- L-Serine + CDP-1,2-diisoheptadecanoylglycerol => CMP + 2 H+ + Diisoheptadecanoylphosphatidylserine in the cytosol. isoheptadecanoyl-CDPdiacylglycerol-serine O-phosphatidyltransferase (EC 2.7.8.8), no gene assigned.
- 2 H+ + Diisoheptadecanoylphosphatidylserine => CO2 + Diisoheptadecanoylphosphatidylethanolamine in the cytosol. isoheptadecanoyl-phosphatidylserine decarboxylase (EC 4.1.1.65), no gene assigned.
- L-Serine + CDP-1,2-dianteisoheptadecanoylglycerol => CMP + 2 H+ + Dianteisoheptadecanoylphosphatidylserine in the cytosol. anteisoheptadecanoyl-CDPdiacylglycerol-serine O-phosphatidyltransferase (EC 2.7.8.8), no gene assigned.
- 2 H+ + Dianteisoheptadecanoylphosphatidylserine => CO2 + Dianteisoheptadecanoylphosphatidylethanolamine in the cytosol. anteisoheptadecanoyl-phosphatidylserine decarboxylase (EC 4.1.1.65), no gene assigned.
- CoA + 2 H+ + 12-methyl-tetra-decanoyl-ACP <=> fa4coa + ACP in the cytosol. 12-methyl-tetra-decanoyl-ACP:[acyl-carrier-protein] transferase (EC 2.3.1.0), encoded by 152331_._19_._peg_._1561.
- CoA + 2 H+ + 12-methyl-tridecanoyl-ACP <=> fa1coa + ACP in the cytosol. 12-methyl-tridecanoyl-ACP:[acyl-carrier-protein] transferase (EC 2.3.1.0), encoded by 152331_._19_._peg_._1561.
- CoA + 2 H+ + 15-methyl-hexa-decanoyl-ACP <=> fa11coa + ACP in the cytosol. 15-methyl-hexa-decanoyl-ACP:[acyl-carrier-protein] transferase (EC 2.3.1.0), encoded by 152331_._19_._peg_._1561.
- CoA + 2 H+ + 14-methyl-pentadecanoyl-ACP <=> fa6coa + ACP in the cytosol. 14-methyl-pentadecanoyl-ACP:[acyl-carrier-protein] transferase (EC 2.3.1.0), encoded by 152331_._19_._peg_._1561.
- Isovaleryl-CoA + ACP <=> CoA + H+ + isovaleryl-ACP in the cytosol. 3-methylbutanoyl-CoA:[acyl-carrier-protein] transferase (EC 2.3.1.0), encoded by 152331_._19_._peg_._1561.
- Malonyl-acyl-carrierprotein- + isovaleryl-ACP => CO2 + ACP + 5-methyl-3-oxo-hexanoyl-ACP in the cytosol. 3-methylbutanoyl-ACP:malonyl-[acyl-carrier-protein] C-acyltransferase (decarboxylating) (EC 2.3.1.0), encoded by 152331_._19_._peg_._1559 and 152331_._19_._peg_._1563.
- NADPH + H+ + 5-methyl-3-oxo-hexanoyl-ACP => NADP + 5-methyl-3-hydroxy-hexanoyl-ACP in the cytosol. 5-methyl-3-oxo-hexanoyl-ACP:NADP+ oxidoreductase (EC 1.1.1.0), no gene assigned.
- 5-methyl-3-hydroxy-hexanoyl-ACP => H2O + 5-methyl-trans-hex-2-enoyl-ACP in the cytosol. 5-methyl-3-hydroxy-hexanoyl-ACP hydro-lyase (EC 4.2.1.0), no gene assigned.
- NADH + H+ + 5-methyl-trans-hex-2-enoyl-ACP => NAD + 5-methyl-hexanoyl-ACP in the cytosol. 5-methyl-trans-hex-2-enoyl-ACP:NAD+ oxidoreductase (A-specific) (EC 1.3.1.0), encoded by 152331_._19_._peg_._1569.
- Malonyl-acyl-carrierprotein- + 5-methyl-hexanoyl-ACP => CO2 + ACP + 7-methyl-3-oxo-octanoyl-ACP in the cytosol. 5-methyl-hexanoyl-ACP:malonyl-[acyl-carrier-protein] C-acyltransferase (decarboxylating) (EC 2.3.1.0), encoded by 152331_._19_._peg_._1559 and 152331_._19_._peg_._1563.
- NADPH + H+ + 7-methyl-3-oxo-octanoyl-ACP => NADP + 7-methyl-3-hydroxy-octanoyl-ACP in the cytosol. 7-methyl-3-oxo-octanoyl-ACP:NADP+ oxidoreductase (EC 1.1.1.0), no gene assigned.
- 7-methyl-3-hydroxy-octanoyl-ACP => H2O + 7-methyl-trans-oct-2-enoyl-ACP in the cytosol. 7-methyl-3-hydroxy-octanoyl-ACP hydro-lyase (EC 4.2.1.0), no gene assigned.
- NADH + H+ + 7-methyl-trans-oct-2-enoyl-ACP => NAD + 7-methyl-octanoyl-ACP in the cytosol. 7-methyl-trans-oct-2-enoyl-ACP:NAD+ oxidoreductase (A-specific) (EC 1.3.1.0), encoded by 152331_._19_._peg_._1569.
- Malonyl-acyl-carrierprotein- + 7-methyl-octanoyl-ACP => CO2 + ACP + 9-methyl-3-oxo-decanoyl-ACP in the cytosol. 7-methyl-octanoyl-ACP:malonyl-[acyl-carrier-protein] C-acyltransferase (decarboxylating) (EC 2.3.1.0), encoded by 152331_._19_._peg_._1559 and 152331_._19_._peg_._1563.
- NADPH + H+ + 9-methyl-3-oxo-decanoyl-ACP => NADP + 9-methyl-3-hydroxy-decanoyl-ACP in the cytosol. 9-methyl-3-oxo-decanoyl-ACP:NADP+ oxidoreductase (EC 1.1.1.0), no gene assigned.
- 9-methyl-3-hydroxy-decanoyl-ACP => H2O + 9-methyl-trans-dec-2-enoyl-ACP in the cytosol. 9-methyl-3-hydroxy-decanoyl-ACP hydro-lyase (EC 4.2.1.0), no gene assigned.
- NADH + H+ + 9-methyl-trans-dec-2-enoyl-ACP => NAD + 9-methyl-decanoyl-ACP in the cytosol. 9-methyl-trans-dec-2-enoyl-ACP:NAD+ oxidoreductase (A-specific) (EC 1.3.1.0), encoded by 152331_._19_._peg_._1569.
- Malonyl-acyl-carrierprotein- + 9-methyl-decanoyl-ACP => CO2 + ACP + 11-methyl-3-oxo-dodecanoyl-ACP in the cytosol. 9-methyl-decanoyl-ACP:malonyl-[acyl-carrier-protein] C-acyltransferase (decarboxylating) (EC 2.3.1.0), encoded by 152331_._19_._peg_._1559 and 152331_._19_._peg_._1563.
- NADPH + H+ + 11-methyl-3-oxo-dodecanoyl-ACP => NADP + 11-methyl-3-hydroxy-dodecanoyl-ACP in the cytosol. 11-methyl-3-oxo-dodecanoyl-ACP:NADP+ oxidoreductase (EC 1.1.1.0), no gene assigned.
- 11-methyl-3-hydroxy-dodecanoyl-ACP => H2O + 11-methyl-trans-dodec-2-enoyl-ACP in the cytosol. 11-methyl-3-hydroxy-dodecanoyl-ACP hydro-lyase (EC 4.2.1.0), no gene assigned.
- NADH + H+ + 11-methyl-trans-dodec-2-enoyl-ACP => NAD + 11-methyl-dodecanoyl-ACP in the cytosol. 11-methyl-trans-dodec-2-enoyl-ACP:NAD+ oxidoreductase (A-specific) (EC 1.3.1.0), encoded by 152331_._19_._peg_._1569.
- Malonyl-acyl-carrierprotein- + 11-methyl-dodecanoyl-ACP => CO2 + ACP + 13-methyl-3-oxo-tetra-decanoyl-ACP in the cytosol. 11-methyl-dodecanoyl-ACP:malonyl-[acyl-carrier-protein] C-acyltransferase (decarboxylating) (EC 2.3.1.0), encoded by 152331_._19_._peg_._1559 and 152331_._19_._peg_._1563.
- NADPH + H+ + 13-methyl-3-oxo-tetra-decanoyl-ACP => NADP + 13-methyl-3-hydroxy-tetra-decanoyl-ACP in the cytosol. 13-methyl-3-oxo-tetra-decanoyl-ACP:NADP+ oxidoreductase (EC 1.1.1.0), no gene assigned.
- 13-methyl-3-hydroxy-tetra-decanoyl-ACP => H2O + 13-methyl-trans-tetra-dec-2-enoyl-ACP in the cytosol. 13-methyl-3-hydroxy-tetra-decanoyl-ACP hydro-lyase (EC 4.2.1.0), no gene assigned.
- NADH + H+ + 13-methyl-trans-tetra-dec-2-enoyl-ACP => NAD + 13-methyl-tetra-decanoyl-ACP in the cytosol. 13-methyl-trans-tetra-dec-2-enoyl-ACP:NAD+ oxidoreductase (A-specific) (EC 1.3.1.0), encoded by 152331_._19_._peg_._1569.
- Malonyl-acyl-carrierprotein- + 13-methyl-tetra-decanoyl-ACP => CO2 + ACP + 15-methyl-3-oxo-hexa-decanoyl-ACP in the cytosol. 13-methyl-tetra-decanoyl-ACP:malonyl-[acyl-carrier-protein] C-acyltransferase (decarboxylating) (EC 2.3.1.0), encoded by 152331_._19_._peg_._1559 and 152331_._19_._peg_._1563.
- NADPH + H+ + 15-methyl-3-oxo-hexa-decanoyl-ACP => NADP + 15-methyl-3-hydroxy-hexa-decanoyl-ACP in the cytosol. 15-methyl-3-oxo-hexa-decanoyl-ACP:NADP+ oxidoreductase (EC 1.1.1.0), no gene assigned.
- 15-methyl-3-hydroxy-hexa-decanoyl-ACP => H2O + 15-methyl-trans-hexa-dec-2-enoyl-ACP in the cytosol. 15-methyl-3-hydroxy-hexa-decanoyl-ACP hydro-lyase (EC 4.2.1.0), no gene assigned.
- NADH + H+ + 15-methyl-trans-hexa-dec-2-enoyl-ACP => NAD + 15-methyl-hexa-decanoyl-ACP in the cytosol. 15-methyl-trans-hexa-dec-2-enoyl-ACP:NAD+ oxidoreductase (A-specific) (EC 1.3.1.0), encoded by 152331_._19_._peg_._1569.
- NADPH + H+ + 4-methyl-3-oxo-hexanoyl-ACP => NADP + 4-methyl-3-hydroxy-hexanoyl-ACP in the cytosol. 4-methyl-3-oxo-hexanoyl-ACP:NADP+ oxidoreductase (EC 1.1.1.0), no gene assigned.
- 4-methyl-3-hydroxy-hexanoyl-ACP => H2O + 4-methyl-trans-hex-2-enoyl-ACP in the cytosol. 4-methyl-3-hydroxy-hexanoyl-ACP hydro-lyase (EC 4.2.1.0), no gene assigned.
- NADH + H+ + 4-methyl-trans-hex-2-enoyl-ACP => NAD + 4-methyl-hexanoyl-ACP in the cytosol. 4-methyl-trans-hex-2-enoyl-ACP:NAD+ oxidoreductase (A-specific) (EC 1.3.1.0), encoded by 152331_._19_._peg_._1569.
- Malonyl-acyl-carrierprotein- + 4-methyl-hexanoyl-ACP => CO2 + ACP + 6-methyl-3-oxo-octanoyl-ACP in the cytosol. 4-methyl-hexanoyl-ACP:malonyl-[acyl-carrier-protein] C-acyltransferase (decarboxylating) (EC 2.3.1.0), encoded by 152331_._19_._peg_._1559 and 152331_._19_._peg_._1563.
- NADPH + H+ + 6-methyl-3-oxo-octanoyl-ACP => NADP + 6-methyl-3-hydroxy-octanoyl-ACP in the cytosol. 6-methyl-3-oxo-octanoyl-ACP:NADP+ oxidoreductase (EC 1.1.1.0), no gene assigned.
- 6-methyl-3-hydroxy-octanoyl-ACP => H2O + 6-methyl-trans-oct-2-enoyl-ACP in the cytosol. 6-methyl-3-hydroxy-octanoyl-ACP hydro-lyase (EC 4.2.1.0), no gene assigned.
- NADH + H+ + 6-methyl-trans-oct-2-enoyl-ACP => NAD + 6-methyl-octanoyl-ACP in the cytosol. 6-methyl-trans-oct-2-enoyl-ACP:NAD+ oxidoreductase (A-specific) (EC 1.3.1.0), encoded by 152331_._19_._peg_._1569.
- Malonyl-acyl-carrierprotein- + 6-methyl-octanoyl-ACP => CO2 + ACP + 8-methyl-3-oxo-decanoyl-ACP in the cytosol. 6-methyl-octanoyl-ACP:malonyl-[acyl-carrier-protein] C-acyltransferase (decarboxylating) (EC 2.3.1.0), encoded by 152331_._19_._peg_._1559 and 152331_._19_._peg_._1563.
- NADPH + H+ + 8-methyl-3-oxo-decanoyl-ACP => NADP + 8-methyl-3-hydroxy-decanoyl-ACP in the cytosol. 8-methyl-3-oxo-decanoyl-ACP:NADP+ oxidoreductase (EC 1.1.1.0), no gene assigned.
- 8-methyl-3-hydroxy-decanoyl-ACP => H2O + 8-methyl-trans-dec-2-enoyl-ACP in the cytosol. 8-methyl-3-hydroxy-decanoyl-ACP hydro-lyase (EC 4.2.1.0), no gene assigned.
- NADH + H+ + 8-methyl-trans-dec-2-enoyl-ACP => NAD + 8-methyl-decanoyl-ACP in the cytosol. 8-methyl-trans-dec-2-enoyl-ACP:NAD+ oxidoreductase (A-specific) (EC 1.3.1.0), encoded by 152331_._19_._peg_._1569.
- Malonyl-acyl-carrierprotein- + 8-methyl-decanoyl-ACP => CO2 + ACP + 10-methyl-3-oxo-dodecanoyl-ACP in the cytosol. 8-methyl-decanoyl-ACP:malonyl-[acyl-carrier-protein] C-acyltransferase (decarboxylating) (EC 2.3.1.0), encoded by 152331_._19_._peg_._1559 and 152331_._19_._peg_._1563.
- NADPH + H+ + 10-methyl-3-oxo-dodecanoyl-ACP => NADP + 10-methyl-3-hydroxy-dodecanoyl-ACP in the cytosol. 10-methyl-3-oxo-dodecanoyl-ACP:NADP+ oxidoreductase (EC 1.1.1.0), no gene assigned.
- 10-methyl-3-hydroxy-dodecanoyl-ACP => H2O + 10-methyl-trans-dodec-2-enoyl-ACP in the cytosol. 10-methyl-3-hydroxy-dodecanoyl-ACP hydro-lyase (EC 4.2.1.0), no gene assigned.
- NADH + H+ + 10-methyl-trans-dodec-2-enoyl-ACP => NAD + 10-methyl-dodecanoyl-ACP in the cytosol. 10-methyl-trans-dodec-2-enoyl-ACP:NAD+ oxidoreductase (A-specific) (EC 1.3.1.0), encoded by 152331_._19_._peg_._1569.
- Malonyl-acyl-carrierprotein- + 10-methyl-dodecanoyl-ACP => CO2 + ACP + 12-methyl-3-oxo-tetra-decanoyl-ACP in the cytosol. 10-methyl-dodecanoyl-ACP:malonyl-[acyl-carrier-protein] C-acyltransferase (decarboxylating) (EC 2.3.1.0), encoded by 152331_._19_._peg_._1559 and 152331_._19_._peg_._1563.
- NADPH + H+ + 12-methyl-3-oxo-tetra-decanoyl-ACP => NADP + 12-methyl-3-hydroxy-tetra-decanoyl-ACP in the cytosol. 12-methyl-3-oxo-tetra-decanoyl-ACP:NADP+ oxidoreductase (EC 1.1.1.0), no gene assigned.
- 12-methyl-3-hydroxy-tetra-decanoyl-ACP => H2O + 12-methyl-trans-tetra-dec-2-enoyl-ACP in the cytosol. 12-methyl-3-hydroxy-tetra-decanoyl-ACP hydro-lyase (EC 4.2.1.0), no gene assigned.
- NADH + H+ + 12-methyl-trans-tetra-dec-2-enoyl-ACP => NAD + 12-methyl-tetra-decanoyl-ACP in the cytosol. 12-methyl-trans-tetra-dec-2-enoyl-ACP:NAD+ oxidoreductase (A-specific) (EC 1.3.1.0), encoded by 152331_._19_._peg_._1569.
- Malonyl-acyl-carrierprotein- + 12-methyl-tetra-decanoyl-ACP => CO2 + ACP + 14-methyl-3-oxo-hexa-decanoyl-ACP in the cytosol. 12-methyl-tetra-decanoyl-ACP:malonyl-[acyl-carrier-protein] C-acyltransferase (decarboxylating) (EC 2.3.1.0), encoded by 152331_._19_._peg_._1559 and 152331_._19_._peg_._1563.
- NADPH + H+ + 14-methyl-3-oxo-hexa-decanoyl-ACP => NADP + 14-methyl-3-hydroxy-hexa-decanoyl-ACP in the cytosol. 14-methyl-3-oxo-hexa-decanoyl-ACP:NADP+ oxidoreductase (EC 1.1.1.0), no gene assigned.
- 14-methyl-3-hydroxy-hexa-decanoyl-ACP => H2O + 14-methyl-trans-hexa-dec-2-enoyl-ACP in the cytosol. 14-methyl-3-hydroxy-hexa-decanoyl-ACP hydro-lyase (EC 4.2.1.0), no gene assigned.
- NADH + H+ + 14-methyl-trans-hexa-dec-2-enoyl-ACP => NAD + 14-methyl-hexa-decanoyl-ACP in the cytosol. 14-methyl-trans-hexa-dec-2-enoyl-ACP:NAD+ oxidoreductase (A-specific) (EC 1.3.1.0), encoded by 152331_._19_._peg_._1569.
- => DNA replication in the cytosol. DNA replication, encoded by (152331_._19_._peg_._1691 or 152331_._19_._peg_._846) and 152331_._19_._peg_._1540 and 152331_._19_._peg_._1844 and 152331_._19_._peg_._1850 and 152331_._19_._peg_._2090 and 152331_._19_._peg_._2159 and 152331_._19_._peg_._2174 and 152331_._19_._peg_._2188 and 152331_._19_._peg_._2189 and 152331_._19_._peg_._2239 and 152331_._19_._peg_._2253 and 152331_._19_._peg_._2262 and 152331_._19_._peg_._2263 and 152331_._19_._peg_._2268 and 152331_._19_._peg_._28 and 152331_._19_._peg_._851 and 152331_._19_._peg_._852 and 152331_._19_._peg_._855 and 152331_._19_._peg_._856.
- ATP + Guanidinoethyl methyl phosphate <=> ADP + H+ + N'-Phosphoguanidinoethyl methyl phosphate in the cytosol. ATP:guanidinoethyyl-methyl-phosphate phosphotransferase (EC 2.7.3.7), encoded by 152331_._19_._peg_._482.
- Succinylbenzoyl-CoA => CoA + 1-4-Dihydroxy-2-naphthoate in the cytosol. O-Succinylbenzoyl-CoA 1,4-dihydroxy-2-naphthoate-lyase (EC 4.1.3.36), encoded by 152331_._19_._peg_._495.
- ATP + H+ + ribose-5-phosphate <=> ADP + Ribose 1,5-bisphosphate in the cytosol. ATP:D-ribose-5-phosphate 1-phosphotransferase (EC 2.7.1.18), encoded by 152331_._19_._peg_._2445.
- CMP-N-acetylneuraminate + GT1a <=> CMP + H+ + GQ1 in the cytosol. rxn03463 (EC 2.4.99.8), encoded by 152331_._19_._peg_._2151.
- Neu5Ac + GT1b <=> H2O + GQ1 in the cytosol. Acylneuraminyl hydrolase (EC 3.2.1.18), encoded by 152331_._19_._peg_._891.
- H2O + LACT <=> D-Glucose + Galactose in the cytosol. Lactose galactohydrolase (EC 3.2.1.108, 3.2.1.23), encoded by (152331_._19_._peg_._174 or 152331_._19_._peg_._2602) or (152331_._19_._peg_._173 or 152331_._19_._peg_._2603).
- H2O + Maltopentaose <=> D-Glucose + Maltotetraose in the cytosol. Maltodextrin glucosidase (maltopentaose), encoded by 152331_._19_._peg_._1405.
- 2 H+ + 2 Glucose-1-phosphate <=> D-Glucose + D-glucose-1,6-biphosphate in the cytosol. D-Glucose-1-phosphate:D-glucose-1-phosphate 6-phosphotransferase (EC 2.7.1.41), encoded by 152331_._19_._peg_._140 or 152331_._19_._peg_._166 or 152331_._19_._peg_._798.
- H2O + Maltohexaose <=> D-Glucose + Maltopentaose in the cytosol. Maltodextrin glucosidase (maltohexaose), encoded by 152331_._19_._peg_._1405.
- H2O + Maltotetraose <=> D-Glucose + Amylotriose in the cytosol. Maltodextrin glucosidase (maltotetraose), encoded by 152331_._19_._peg_._1405.
- D-Glucose <=> D-Fructose in the cytosol. D-glucose aldose-ketose-isomerase (EC 5.3.1.5), encoded by 152331_._19_._peg_._981.
- ATP + D-Fructose <=> ADP + H+ + D-fructose-6-phosphate in the cytosol. ATP:D-fructose 6-phosphotransferase (EC 2.7.1.1, 2.7.1.4), encoded by 152331_._19_._peg_._985.
- ITP + D-fructose-6-phosphate <=> H+ + IDP + D-fructose-1,6-bisphosphate in the cytosol. ITP:D-fructose-6-phosphate 1-phosphotransferase (EC 2.7.1.11), encoded by 152331_._19_._peg_._1492 or 152331_._19_._peg_._1959.